A KEGG organism pathway
Organism: Candidatus Electrothrix communis (Prokaryotes > Bacteria > Thermodesulfobacteriota > Electrothrix) (part 1 of 2)
Projected from a reference pathway through KEGG orthologs, so not all of it need apply to this organism.

Reaction sequence 1
1) Pyruvate <=> (S)-2-Acetolactate. (S)-2-Acetolactate + CO2 <=> 2 Pyruvate (R00226, EC 2.2.1.6). Catalysed by acetolactate synthase I/II/III large subunit: QTN59_05260, ilvB (QTN59_07465), QTN59_14880; acetolactate synthase I/III small subunit: ilvN (QTN59_07460).
2) (S)-2-Acetolactate <=> 3-Hydroxy-3-methyl-2-oxobutanoic acid (R05071, EC 1.1.1.86). Catalysed by ketol-acid reductoisomerase: ilvC (QTN59_04940).
3) 3-Hydroxy-3-methyl-2-oxobutanoic acid <=> (R)-2,3-Dihydroxy-3-methylbutanoate. (R)-2,3-Dihydroxy-3-methylbutanoate + NADP+ <=> 3-Hydroxy-3-methyl-2-oxobutanoic acid + NADPH + H+ (R04440, EC 1.1.1.86). Catalysed by ketol-acid reductoisomerase: ilvC.
  Alternative to steps 2-3: (S)-2-Acetolactate => (R)-2,3-Dihydroxy-3-methylbutanoate. (R)-2,3-Dihydroxy-3-methylbutanoate + NADP+ <=> (S)-2-Acetolactate + NADPH + H+ (R04439, EC 1.1.1.86). Catalysed by ketol-acid reductoisomerase: ilvC.
4) (R)-2,3-Dihydroxy-3-methylbutanoate <=> 3-Methyl-2-oxobutanoic acid. (R)-2,3-Dihydroxy-3-methylbutanoate <=> 3-Methyl-2-oxobutanoic acid + H2O (R04441, EC 4.2.1.9). Catalysed by dihydroxy-acid dehydratase: ilvD (QTN59_17740).
5) 3-Methyl-2-oxobutanoic acid <=> L-Valine. L-Valine + 2-Oxoglutarate <=> 3-Methyl-2-oxobutanoic acid + L-Glutamate (R01214, EC 2.6.1.42). Catalysed by branched-chain amino acid aminotransferase: QTN59_16455.
6) New starting compound: 2-Oxobutanoate <=> (S)-2-Aceto-2-hydroxybutanoate. Pyruvate + 2-Oxobutanoate <=> (S)-2-Aceto-2-hydroxybutanoate + CO2 (R08648, EC 2.2.1.6). Catalysed by acetolactate synthase I/II/III large subunit: QTN59_05260, ilvB, QTN59_14880; acetolactate synthase I/III small subunit: ilvN.
7) (S)-2-Aceto-2-hydroxybutanoate <=> (R)-3-Hydroxy-3-methyl-2-oxopentanoate (R05069, EC 1.1.1.86). Catalysed by ketol-acid reductoisomerase: ilvC.
8) (R)-3-Hydroxy-3-methyl-2-oxopentanoate <=> (R)-2,3-Dihydroxy-3-methylpentanoate. (R)-2,3-Dihydroxy-3-methylpentanoate + NADP+ <=> (R)-3-Hydroxy-3-methyl-2-oxopentanoate + NADPH + H+ (R05068, EC 1.1.1.86). Catalysed by ketol-acid reductoisomerase: ilvC.
9) (R)-2,3-Dihydroxy-3-methylpentanoate <=> (S)-3-Methyl-2-oxopentanoic acid. (R)-2,3-Dihydroxy-3-methylpentanoate <=> (S)-3-Methyl-2-oxopentanoic acid + H2O (R05070, EC 4.2.1.9). Catalysed by dihydroxy-acid dehydratase: ilvD.
10) (S)-3-Methyl-2-oxopentanoic acid <=> L-Isoleucine. L-Isoleucine + 2-Oxoglutarate <=> (S)-3-Methyl-2-oxopentanoic acid + L-Glutamate (R02199, EC 2.6.1.42). Catalysed by branched-chain amino acid aminotransferase: QTN59_16455.

Reaction sequence 2
1) L-Aspartate <=> 4-Phospho-L-aspartate. ATP + L-Aspartate <=> ADP + 4-Phospho-L-aspartate (R00480, EC 2.7.2.4). Catalysed by aspartate kinase: QTN59_02605.
2) 4-Phospho-L-aspartate <=> L-Aspartate 4-semialdehyde. L-Aspartate 4-semialdehyde + Orthophosphate + NADP+ <=> 4-Phospho-L-aspartate + NADPH + H+ (R02291, EC 1.2.1.11). Catalysed by aspartate-semialdehyde dehydrogenase: asd (QTN59_05660).
3) L-Aspartate 4-semialdehyde <=> (2S,4S)-4-Hydroxy-2,3,4,5-tetrahydrodipicolinate. L-Aspartate 4-semialdehyde + Pyruvate <=> (2S,4S)-4-Hydroxy-2,3,4,5-tetrahydrodipicolinate + H2O (R10147, EC 4.3.3.7). Catalysed by 4-hydroxy-tetrahydrodipicolinate synthase: dapA (QTN59_15160).
4) (2S,4S)-4-Hydroxy-2,3,4,5-tetrahydrodipicolinate <=> 2,3,4,5-Tetrahydrodipicolinate. 2,3,4,5-Tetrahydrodipicolinate + NAD+ + H2O <=> (2S,4S)-4-Hydroxy-2,3,4,5-tetrahydrodipicolinate + NADH + H+ (R04198, EC 1.17.1.8). Catalysed by 4-hydroxy-tetrahydrodipicolinate reductase: dapB (QTN59_15155). Alternatively: 2,3,4,5-Tetrahydrodipicolinate + NADP+ + H2O <=> (2S,4S)-4-Hydroxy-2,3,4,5-tetrahydrodipicolinate + NADPH + H+ (R04199, EC 1.17.1.8). Catalysed by 4-hydroxy-tetrahydrodipicolinate reductase: dapB.
5) 2,3,4,5-Tetrahydrodipicolinate <=> LL-2,6-Diaminoheptanedioate. LL-2,6-Diaminoheptanedioate + 2-Oxoglutarate <=> 2,3,4,5-Tetrahydrodipicolinate + L-Glutamate + H2O (R07613, EC 2.6.1.83). Catalysed by LL-diaminopimelate aminotransferase: QTN59_15225.
6) LL-2,6-Diaminoheptanedioate <=> meso-2,6-Diaminoheptanedioate (R02735, EC 5.1.1.7). Catalysed by diaminopimelate epimerase: dapF (QTN59_15165).
7) meso-2,6-Diaminoheptanedioate <=> L-Lysine. meso-2,6-Diaminoheptanedioate <=> L-Lysine + CO2 (R00451, EC 4.1.1.20). Catalysed by diaminopimelate decarboxylase: QTN59_03535, lysA (QTN59_18250).

Reaction sequence 3
1) Phosphoenolpyruvate + D-Erythrose 4-phosphate <=> 2-Dehydro-3-deoxy-D-arabino-heptonate 7-phosphate. Phosphoenolpyruvate + D-Erythrose 4-phosphate + H2O <=> 2-Dehydro-3-deoxy-D-arabino-heptonate 7-phosphate + Orthophosphate (R01826, EC 2.5.1.54). Catalysed by 3-deoxy-7-phosphoheptulonate synthase: QTN59_15330.
2) 2-Dehydro-3-deoxy-D-arabino-heptonate 7-phosphate <=> 3-Dehydroquinate. 2-Dehydro-3-deoxy-D-arabino-heptonate 7-phosphate <=> 3-Dehydroquinate + Orthophosphate (R03083, EC 4.2.3.4). Catalysed by 3-dehydroquinate synthase: aroB (QTN59_02920).
3) 3-Dehydroquinate <=> 3-Dehydroshikimate. 3-Dehydroquinate <=> 3-Dehydroshikimate + H2O (R03084, EC 4.2.1.10). Catalysed by 3-dehydroquinate dehydratase I: aroD (QTN59_17535).
4) 3-Dehydroshikimate <=> Shikimate. Shikimate + NADP+ <=> 3-Dehydroshikimate + NADPH + H+ (R02413, EC 1.1.1.25). Catalysed by shikimate dehydrogenase: QTN59_17540.
5) Shikimate <=> Shikimate 3-phosphate. ATP + Shikimate <=> ADP + Shikimate 3-phosphate (R02412, EC 2.7.1.71). Catalysed by shikimate kinase: QTN59_03440, QTN59_03835, QTN59_15415.
6) Shikimate 3-phosphate <=> 5-O-(1-Carboxyvinyl)-3-phosphoshikimate. Phosphoenolpyruvate + Shikimate 3-phosphate <=> Orthophosphate + 5-O-(1-Carboxyvinyl)-3-phosphoshikimate (R03460, EC 2.5.1.19). Catalysed by 3-phosphoshikimate 1-carboxyvinyltransferase: aroA (QTN59_17545).
7) 5-O-(1-Carboxyvinyl)-3-phosphoshikimate <=> Chorismate. 5-O-(1-Carboxyvinyl)-3-phosphoshikimate <=> Chorismate + Orthophosphate (R01714, EC 4.2.3.5). Catalysed by chorismate synthase: aroC (QTN59_14675).

Reaction sequence 4
1) Chorismate <=> Anthranilate. Chorismate + Ammonia <=> Anthranilate + Pyruvate + H2O (R00985, EC 4.1.3.27). Catalysed by anthranilate synthase component I: trpE (QTN59_00420); anthranilate synthase component II: QTN59_00425. Alternatively: Chorismate + L-Glutamine <=> Anthranilate + Pyruvate + L-Glutamate (R00986, EC 4.1.3.27). Catalysed by anthranilate synthase component I: trpE; anthranilate synthase component II: QTN59_00425.
2) Anthranilate <=> N-(5-Phospho-D-ribosyl)anthranilate. N-(5-Phospho-D-ribosyl)anthranilate + Diphosphate <=> Anthranilate + 5-Phospho-alpha-D-ribose 1-diphosphate (R01073, EC 2.4.2.18). Catalysed by anthranilate phosphoribosyltransferase: trpD (QTN59_16550).
3) N-(5-Phospho-D-ribosyl)anthranilate <=> 1-(2-Carboxyphenylamino)-1-deoxy-D-ribulose 5-phosphate (R03509, EC 5.3.1.24). Catalysed by phosphoribosylanthranilate isomerase: QTN59_16540.
4) 1-(2-Carboxyphenylamino)-1-deoxy-D-ribulose 5-phosphate <=> Indoleglycerol phosphate. 1-(2-Carboxyphenylamino)-1-deoxy-D-ribulose 5-phosphate <=> Indoleglycerol phosphate + CO2 + H2O (R03508, EC 4.1.1.48). Catalysed by indole-3-glycerol phosphate synthase: trpC (QTN59_16545).
5) Indoleglycerol phosphate <=> L-Tryptophan. L-Serine + Indoleglycerol phosphate <=> L-Tryptophan + D-Glyceraldehyde 3-phosphate + H2O (R02722, EC 4.2.1.20). Catalysed by tryptophan synthase alpha chain: trpA (QTN59_05265); tryptophan synthase beta chain: trpB (QTN59_06850).

Reaction sequence 5
1) L-Valine <=> 3-Methyl-2-oxobutanoic acid. Reaction R01214 (QTN59_16455), as in step 5 of reaction sequence 1.
2) 3-Methyl-2-oxobutanoic acid <=> 2-Dehydropantoate. 5,10-Methylenetetrahydrofolate + 3-Methyl-2-oxobutanoic acid + H2O <=> Tetrahydrofolate + 2-Dehydropantoate (R01226, EC 2.1.2.11). Catalysed by 3-methyl-2-oxobutanoate hydroxymethyltransferase: panB (QTN59_13625).
3) 2-Dehydropantoate <=> (R)-Pantoate. (R)-Pantoate + NADP+ <=> 2-Dehydropantoate + NADPH + H+ (R02472, EC 1.1.1.169). Catalysed by 2-dehydropantoate 2-reductase: QTN59_17675, QTN59_20535.
4) New starting compound: L-Aspartate <=> beta-Alanine. L-Aspartate <=> beta-Alanine + CO2 (R00489, EC 4.1.1.11). Catalysed by aspartate 1-decarboxylase: QTN59_06065.
5) (R)-Pantoate + beta-Alanine <=> Pantothenate. ATP + (R)-Pantoate + beta-Alanine <=> AMP + Diphosphate + Pantothenate (R02473, EC 6.3.2.1). Catalysed by pantoate--beta-alanine ligase: panC (QTN59_06080).

Reaction sequence 6
1) 3-Methyl-2-oxobutanoic acid + Acetyl-CoA <=> alpha-Isopropylmalate. alpha-Isopropylmalate + CoA <=> Acetyl-CoA + 3-Methyl-2-oxobutanoic acid + H2O (R01213, EC 2.3.3.13). Catalysed by 2-isopropylmalate synthase: cimA (QTN59_02700), leuA (QTN59_09000).
2) alpha-Isopropylmalate <=> (2R,3S)-3-Isopropylmalate. alpha-Isopropylmalate <=> 2-Isopropylmaleate + H2O (R03968, EC 4.2.1.33). Catalysed by 3-isopropylmalate/(R)-2-methylmalate dehydratase large subunit: QTN59_09665; 3-isopropylmalate/(R)-2-methylmalate dehydratase small subunit: leuD (QTN59_09670). Then: (2R,3S)-3-Isopropylmalate <=> 2-Isopropylmaleate + H2O (R04001, EC 4.2.1.33). Catalysed by 3-isopropylmalate/(R)-2-methylmalate dehydratase large subunit: QTN59_09665; 3-isopropylmalate/(R)-2-methylmalate dehydratase small subunit: leuD.
3) (2R,3S)-3-Isopropylmalate => 4-Methyl-2-oxopentanoate. (2R,3S)-3-Isopropylmalate + NAD+ <=> (2S)-2-Isopropyl-3-oxosuccinate + NADH + H+ (R04426, EC 1.1.1.85). Catalysed by 3-isopropylmalate dehydrogenase: leuB (QTN59_05670). Then: 4-Methyl-2-oxopentanoate + CO2 <=> (2S)-2-Isopropyl-3-oxosuccinate (R01652). Non-enzymatic.

Reaction sequence 7
1) D-Glucose 1-phosphate <=> dTDP-glucose. dTTP + D-Glucose 1-phosphate <=> Diphosphate + dTDP-glucose (R02328, EC 2.7.7.24). Catalysed by glucose-1-phosphate thymidylyltransferase: rfbA (QTN59_01335).
2) dTDP-glucose <=> dTDP-4-oxo-6-deoxy-D-glucose. dTDP-glucose <=> dTDP-4-oxo-6-deoxy-D-glucose + H2O (R06513, EC 4.2.1.46). Catalysed by dTDP-glucose 4,6-dehydratase: rfbB (QTN59_05160).
3) dTDP-4-oxo-6-deoxy-D-glucose <=> dTDP-4-dehydro-beta-L-rhamnose (R06514, EC 5.1.3.13). Catalysed by dTDP-4-dehydrorhamnose 3,5-epimerase: rfbC (QTN59_05165).
4) dTDP-4-dehydro-beta-L-rhamnose <=> dTDP-L-rhamnose. dTDP-L-rhamnose + NADP+ <=> dTDP-4-dehydro-beta-L-rhamnose + NADPH + H+ (R02777, EC 1.1.1.133). Catalysed by dTDP-4-dehydrorhamnose reductase: rfbD (QTN59_01340), QTN59_18165.

Reaction sequence 8
1) L-Serine <=> O-Acetyl-L-serine. L-Serine + Acetyl-CoA <=> O-Acetyl-L-serine + CoA (R00586, EC 2.3.1.30). Catalysed by serine O-acetyltransferase: QTN59_13510.
2) O-Acetyl-L-serine + Hydrogen sulfide <=> L-Cysteine. O-Acetyl-L-serine + Hydrogen sulfide <=> L-Cysteine + Acetate (R00897, EC 2.5.1.47). Catalysed by cysteine synthase: cysK (QTN59_18810).

Reaction sequence 9 (genes listed for only part of it)
1) L-Glutamate <=> L-Glutamyl-tRNA(Glu). tRNA(Glu) + L-Glutamate + ATP <=> L-Glutamyl-tRNA(Glu) + Diphosphate + AMP (R05578, EC 6.1.1.17). Catalysed by glutamyl-tRNA synthetase: gltX (QTN59_06745).
2) L-Glutamyl-tRNA(Glu) <=> (S)-4-Amino-5-oxopentanoate. L-Glutamyl-tRNA(Glu) + NADPH + H+ <=> (S)-4-Amino-5-oxopentanoate + tRNA(Glu) + NADP+ (R04109, EC 1.2.1.70). Catalysed by glutamyl-tRNA reductase: hemA (QTN59_18580).
3) (S)-4-Amino-5-oxopentanoate <=> 5-Aminolevulinate. 5-Aminolevulinate <=> (S)-4-Amino-5-oxopentanoate (R02272, EC 5.4.3.8). Catalysed by glutamate-1-semialdehyde 2,1-aminomutase: hemL (QTN59_18020).
4) 5-Aminolevulinate <=> Porphobilinogen. 2 5-Aminolevulinate <=> Porphobilinogen + 2 H2O (R00036, EC 4.2.1.24). Catalysed by porphobilinogen synthase: hemB (QTN59_11840).
5) Porphobilinogen <=> Hydroxymethylbilane. 4 Porphobilinogen + H2O <=> Hydroxymethylbilane + 4 Ammonia (R00084, EC 2.5.1.61). Catalysed by hydroxymethylbilane synthase: hemC (QTN59_19610).
6) Hydroxymethylbilane <=> Uroporphyrinogen III. Hydroxymethylbilane <=> Uroporphyrinogen III + H2O (R03165, EC 4.2.1.75). Catalysed by uroporphyrinogen III methyltransferase / synthase: cobA (QTN59_19605).
7) Uroporphyrinogen III <=> Coproporphyrinogen III. Uroporphyrinogen III <=> Coproporphyrinogen III + 4 CO2 (R03197, EC 4.1.1.37). Catalysed by uroporphyrinogen decarboxylase: hemE (QTN59_08345).
8) Coproporphyrinogen III <=> Protoporphyrinogen IX. Reaction R03220 or R06895. No gene is listed for this step.
9) Protoporphyrinogen IX <=> Protoporphyrin. Protoporphyrinogen IX + 3 Oxygen <=> Protoporphyrin + 3 Hydrogen peroxide (R03222, EC 1.3.3.4). Catalysed by protoporphyrinogen/coproporphyrinogen III oxidase: hemG (QTN59_17340). Alternatively: Protoporphyrinogen IX + 3 Quinone <=> Protoporphyrin + 3 Hydroquinone (R09489, EC 1.3.5.3). Catalysed by menaquinone-dependent protoporphyrinogen oxidase: hemG (QTN59_17265).
10) Protoporphyrin <=> Heme. Protoporphyrin + Fe2+ <=> Heme + 2 H+ (R00310, EC 4.98.1.1). Catalysed by protoporphyrin/coproporphyrin ferrochelatase: hemH (QTN59_14785).

Reaction sequence 10 (genes listed for only part of it)
1) 5-Phospho-alpha-D-ribose 1-diphosphate <=> 1-(5-Phospho-D-ribosyl)-ATP. 1-(5-Phospho-D-ribosyl)-ATP + Diphosphate <=> ATP + 5-Phospho-alpha-D-ribose 1-diphosphate (R01071, EC 2.4.2.17). Catalysed by ATP phosphoribosyltransferase: hisG (QTN59_21140).
2) 1-(5-Phospho-D-ribosyl)-ATP <=> Phosphoribosyl-AMP. Reaction R04035. No gene is listed for this step.
3) Phosphoribosyl-AMP <=> 5-(5-Phospho-D-ribosylaminoformimino)-1-(5-phosphoribosyl)-imidazole-4-carboxamide. Phosphoribosyl-AMP + H2O <=> 5-(5-Phospho-D-ribosylaminoformimino)-1-(5-phosphoribosyl)-imidazole-4-carboxamide (R04037, EC 3.5.4.19). Catalysed by phosphoribosyl-AMP cyclohydrolase: hisI (QTN59_21145).
4) 5-(5-Phospho-D-ribosylaminoformimino)-1-(5-phosphoribosyl)-imidazole-4-carboxamide <=> N-(5'-Phospho-D-1'-ribulosylformimino)-5-amino-1-(5''-phospho-D-ribosyl)-4-imidazolecarboxamide (R04640, EC 5.3.1.16). Catalysed by phosphoribosylformimino-5-aminoimidazole carboxamide ribotide isomerase: hisA (QTN59_15705).
5) N-(5'-Phospho-D-1'-ribulosylformimino)-5-amino-1-(5''-phospho-D-ribosyl)-4-imidazolecarboxamide <=> D-erythro-1-(Imidazol-4-yl)glycerol 3-phosphate. N-(5'-Phospho-D-1'-ribulosylformimino)-5-amino-1-(5''-phospho-D-ribosyl)-4-imidazolecarboxamide + L-Glutamine <=> D-erythro-1-(Imidazol-4-yl)glycerol 3-phosphate + 1-(5'-Phosphoribosyl)-5-amino-4-imidazolecarboxamide + L-Glutamate (R04558, EC 4.3.2.10). Catalysed by imidazole glycerol-phosphate synthase subunit HisF: hisF (QTN59_13955).
6) D-erythro-1-(Imidazol-4-yl)glycerol 3-phosphate <=> 3-(Imidazol-4-yl)-2-oxopropyl phosphate. D-erythro-1-(Imidazol-4-yl)glycerol 3-phosphate <=> 3-(Imidazol-4-yl)-2-oxopropyl phosphate + H2O (R03457, EC 4.2.1.19). Catalysed by imidazoleglycerol-phosphate dehydratase: hisB (QTN59_16485).
7) 3-(Imidazol-4-yl)-2-oxopropyl phosphate <=> L-Histidinol phosphate. L-Histidinol phosphate + 2-Oxoglutarate <=> 3-(Imidazol-4-yl)-2-oxopropyl phosphate + L-Glutamate (R03243, EC 2.6.1.9). Catalysed by histidinol-phosphate aminotransferase: hisC (QTN59_17140).
8) L-Histidinol phosphate <=> L-Histidinol. L-Histidinol phosphate + H2O <=> L-Histidinol + Orthophosphate (R03013, EC 3.1.3.15). Catalysed by histidinol-phosphatase (PHP family): QTN59_06960.
9) L-Histidinol <=> L-Histidinal. L-Histidinol + NAD+ <=> L-Histidinal + NADH + H+ (R03012, EC 1.1.1.23). Catalysed by histidinol dehydrogenase: hisD (QTN59_07010).
10) L-Histidinal <=> L-Histidine. L-Histidinal + H2O + NAD+ <=> L-Histidine + NADH + H+ (R01163, EC 1.1.1.23). Catalysed by histidinol dehydrogenase: hisD.

Reaction sequence 11 (genes listed for only part of it)
1) GTP <=> 2,5-Diamino-6-(5-phospho-D-ribosylamino)pyrimidin-4(3H)-one. GTP + 4 H2O <=> Formate + 2,5-Diamino-6-(5-phospho-D-ribosylamino)pyrimidin-4(3H)-one + 2 Orthophosphate (R00425, EC 3.5.4.25). Catalysed by 3,4-dihydroxy 2-butanone 4-phosphate synthase / GTP cyclohydrolase II: QTN59_14630.
2) 2,5-Diamino-6-(5-phospho-D-ribosylamino)pyrimidin-4(3H)-one <=> 5-Amino-6-(5'-phosphoribosylamino)uracil. 2,5-Diamino-6-(5-phospho-D-ribosylamino)pyrimidin-4(3H)-one + H2O <=> 5-Amino-6-(5'-phosphoribosylamino)uracil + Ammonia (R03459, EC 3.5.4.26). Catalysed by diaminohydroxyphosphoribosylaminopyrimidine deaminase / 5-amino-6-(5-phosphoribosylamino)uracil reductase: ribD (QTN59_14165).
3) 5-Amino-6-(5'-phosphoribosylamino)uracil <=> 5-Amino-6-(5'-phospho-D-ribitylamino)uracil. 5-Amino-6-(5'-phospho-D-ribitylamino)uracil + NADP+ <=> 5-Amino-6-(5'-phosphoribosylamino)uracil + NADPH + H+ (R03458, EC 1.1.1.193). Catalysed by diaminohydroxyphosphoribosylaminopyrimidine deaminase / 5-amino-6-(5-phosphoribosylamino)uracil reductase: ribD.
4) 5-Amino-6-(5'-phospho-D-ribitylamino)uracil <=> 5-Amino-6-(1-D-ribitylamino)uracil. Reaction R07280. No gene is listed for this step.
5) New starting compound: D-Ribulose 5-phosphate <=> L-3,4-Dihydroxybutan-2-one 4-phosphate. D-Ribulose 5-phosphate <=> L-3,4-Dihydroxybutan-2-one 4-phosphate + Formate (R07281, EC 4.1.99.12). Catalysed by 3,4-dihydroxy 2-butanone 4-phosphate synthase / GTP cyclohydrolase II: QTN59_14630.
6) 5-Amino-6-(1-D-ribitylamino)uracil + L-3,4-Dihydroxybutan-2-one 4-phosphate <=> 6,7-Dimethyl-8-(D-ribityl)lumazine. 5-Amino-6-(1-D-ribitylamino)uracil + L-3,4-Dihydroxybutan-2-one 4-phosphate <=> 6,7-Dimethyl-8-(D-ribityl)lumazine + 2 H2O + Orthophosphate (R04457, EC 2.5.1.78). Catalysed by 6,7-dimethyl-8-ribityllumazine synthase: ribE (QTN59_14525).
7) 6,7-Dimethyl-8-(D-ribityl)lumazine <=> Riboflavin. 2 6,7-Dimethyl-8-(D-ribityl)lumazine <=> Riboflavin + 5-Amino-6-(1-D-ribitylamino)uracil (R00066, EC 2.5.1.9). Catalysed by riboflavin synthase: QTN59_14625.
8) Riboflavin <=> FMN. ATP + Riboflavin <=> ADP + FMN (R00549, EC 2.7.1.26). Catalysed by riboflavin kinase / FMN adenylyltransferase: QTN59_16880.
9) FMN <=> FAD. ATP + FMN <=> Diphosphate + FAD (R00161, EC 2.7.7.2). Catalysed by riboflavin kinase / FMN adenylyltransferase: QTN59_16880.

Reaction sequence 12 (genes listed for only part of it)
1) D-Glyceraldehyde 3-phosphate + Pyruvate <=> 1-Deoxy-D-xylulose 5-phosphate. Pyruvate + D-Glyceraldehyde 3-phosphate <=> 1-Deoxy-D-xylulose 5-phosphate + CO2 (R05636, EC 2.2.1.7). Catalysed by 1-deoxy-D-xylulose-5-phosphate synthase: dxs (QTN59_13015).
2) 1-Deoxy-D-xylulose 5-phosphate <=> 2-C-Methyl-D-erythritol 4-phosphate. 2-C-Methyl-D-erythritol 4-phosphate + NADP+ <=> 1-Deoxy-D-xylulose 5-phosphate + NADPH + H+ (R05688, EC 1.1.1.267). Catalysed by 1-deoxy-D-xylulose-5-phosphate reductoisomerase: QTN59_08895.
3) 2-C-Methyl-D-erythritol 4-phosphate <=> 4-(Cytidine 5'-diphospho)-2-C-methyl-D-erythritol. 2-C-Methyl-D-erythritol 4-phosphate + CTP <=> 4-(Cytidine 5'-diphospho)-2-C-methyl-D-erythritol + Diphosphate (R05633, EC 2.7.7.60). Catalysed by 2-C-methyl-D-erythritol 4-phosphate cytidylyltransferase / 2-C-methyl-D-erythritol 2,4-cyclodiphosphate synthase: ispD (QTN59_18770).
4) 4-(Cytidine 5'-diphospho)-2-C-methyl-D-erythritol <=> 2-Phospho-4-(cytidine 5'-diphospho)-2-C-methyl-D-erythritol. 4-(Cytidine 5'-diphospho)-2-C-methyl-D-erythritol + ATP <=> 2-Phospho-4-(cytidine 5'-diphospho)-2-C-methyl-D-erythritol + ADP (R05634, EC 2.7.1.148). Catalysed by 4-diphosphocytidyl-2-C-methyl-D-erythritol kinase: ispE (QTN59_10085).
5) 2-Phospho-4-(cytidine 5'-diphospho)-2-C-methyl-D-erythritol <=> 2-C-Methyl-D-erythritol 2,4-cyclodiphosphate. 2-Phospho-4-(cytidine 5'-diphospho)-2-C-methyl-D-erythritol <=> 2-C-Methyl-D-erythritol 2,4-cyclodiphosphate + CMP (R05637, EC 4.6.1.12). Catalysed by 2-C-methyl-D-erythritol 4-phosphate cytidylyltransferase / 2-C-methyl-D-erythritol 2,4-cyclodiphosphate synthase: ispD.
6) 2-C-Methyl-D-erythritol 2,4-cyclodiphosphate <=> 1-Hydroxy-2-methyl-2-butenyl 4-diphosphate. 2-C-Methyl-D-erythritol 2,4-cyclodiphosphate + 2 Reduced ferredoxin <=> 1-Hydroxy-2-methyl-2-butenyl 4-diphosphate + H2O + 2 Oxidized ferredoxin (R08689, EC 1.17.7.1). Catalysed by (E)-4-hydroxy-3-methylbut-2-enyl-diphosphate synthase: ispG (QTN59_03280). Alternatively: 1-Hydroxy-2-methyl-2-butenyl 4-diphosphate + H2O + Oxidized flavodoxin <=> 2-C-Methyl-D-erythritol 2,4-cyclodiphosphate + Reduced flavodoxin (R10859, EC 1.17.7.3). Catalysed by (E)-4-hydroxy-3-methylbut-2-enyl-diphosphate synthase: ispG.
7) 1-Hydroxy-2-methyl-2-butenyl 4-diphosphate <=> Isopentenyl diphosphate. 1-Hydroxy-2-methyl-2-butenyl 4-diphosphate + 2 Reduced ferredoxin + 2 H+ <=> Isopentenyl diphosphate + 2 Oxidized ferredoxin + H2O (R05884, EC 1.17.7.4). Catalysed by 4-hydroxy-3-methylbut-2-en-1-yl diphosphate reductase: ispH (QTN59_13530).
8) Isopentenyl diphosphate <=> Dimethylallyl diphosphate. Reaction R01123. No gene is listed for this step.

Reaction sequence 13 (genes listed for only part of it)
1) L-Glutamyl-tRNA(Glu) <=> (S)-4-Amino-5-oxopentanoate. Reaction R04109 (hemA), as in step 2 of reaction sequence 9.
2) (S)-4-Amino-5-oxopentanoate <=> 5-Aminolevulinate. Reaction R02272 (hemL), as in step 3 of reaction sequence 9.
3) 5-Aminolevulinate <=> Porphobilinogen. Reaction R00036 (hemB), as in step 4 of reaction sequence 9.
4) Porphobilinogen <=> Hydroxymethylbilane. Reaction R00084 (hemC), as in step 5 of reaction sequence 9.
5) Hydroxymethylbilane <=> Uroporphyrinogen III. Reaction R03165 (cobA), as in step 6 of reaction sequence 9.
6) Uroporphyrinogen III <=> Precorrin 2. 2 S-Adenosyl-L-methionine + Uroporphyrinogen III <=> 2 S-Adenosyl-L-homocysteine + Precorrin 2 (R03194, EC 2.1.1.107). Catalysed by uroporphyrinogen III methyltransferase / synthase: cobA.
7) Precorrin 2 <=> Sirohydrochlorin. Precorrin 2 + NAD+ <=> Sirohydrochlorin + NADH + H+ (R03947, EC 1.3.1.76). Catalysed by precorrin-2 dehydrogenase: QTN59_18570.
8) Sirohydrochlorin <=> Siroheme. Reaction R02864. No gene is listed for this step.

Reaction sequence 14 (genes listed for only part of it)
1) L-Aspartate <=> 4-Phospho-L-aspartate. Reaction R00480 (QTN59_02605), as in step 1 of reaction sequence 2.
2) 4-Phospho-L-aspartate <=> L-Aspartate 4-semialdehyde. Reaction R02291 (asd), as in step 2 of reaction sequence 2.
3) L-Aspartate 4-semialdehyde <=> L-Homoserine. L-Homoserine + NAD+ <=> L-Aspartate 4-semialdehyde + NADH + H+ (R01773, EC 1.1.1.3). Catalysed by homoserine dehydrogenase: QTN59_19655. Alternatively: L-Homoserine + NADP+ <=> L-Aspartate 4-semialdehyde + NADPH + H+ (R01775, EC 1.1.1.3). Catalysed by homoserine dehydrogenase: QTN59_19655.
4) L-Homoserine <=> O-Phospho-L-homoserine. Reaction R01771. No gene is listed for this step.
5) O-Phospho-L-homoserine <=> L-Threonine. O-Phospho-L-homoserine + H2O <=> L-Threonine + Orthophosphate (R01466, EC 4.2.3.1). Catalysed by threonine synthase: thrC (QTN59_20085).

Reaction sequence 15 (genes listed for only part of it)
1) Ammonia <=> L-Glutamine. ATP + L-Glutamate + Ammonia <=> ADP + Orthophosphate + L-Glutamine (R00253, EC 6.3.1.2). Catalysed by glutamine synthetase: glnA (QTN59_17910).
2) L-Glutamine <=> Carbamoyl phosphate. 2 ATP + L-Glutamine + HCO3- + H2O <=> 2 ADP + Orthophosphate + L-Glutamate + Carbamoyl phosphate (R00575, EC 6.3.5.5). Catalysed by carbamoyl-phosphate synthase large subunit: carB (QTN59_05815); carbamoyl-phosphate synthase small subunit: carA (QTN59_05820).
3) Carbamoyl phosphate <=> L-Citrulline. Carbamoyl phosphate + L-Ornithine <=> Orthophosphate + L-Citrulline (R01398, EC 2.1.3.3). Catalysed by ornithine carbamoyltransferase: argF (QTN59_18275).
4) L-Citrulline <=> N-(L-Arginino)succinate. ATP + L-Citrulline + L-Aspartate <=> AMP + Diphosphate + N-(L-Arginino)succinate (R01954, EC 6.3.4.5). Catalysed by argininosuccinate synthase: QTN59_18270.
5) N-(L-Arginino)succinate <=> L-Arginine. N-(L-Arginino)succinate <=> Fumarate + L-Arginine (R01086, EC 4.3.2.1). Catalysed by argininosuccinate lyase: argH (QTN59_18260).
6) L-Arginine <=> CO2 + Ammonia. Reaction R13308. No gene is listed for this step.

Reaction sequence 16 (genes listed for only part of it)
1) Acetyl-CoA + Oxaloacetate <=> Citrate. Citrate + CoA <=> Acetyl-CoA + H2O + Oxaloacetate (R00351, EC 2.3.3.1). Catalysed by citrate synthase: QTN59_00145.
2) Citrate <=> cis-Aconitate. Citrate <=> cis-Aconitate + H2O (R01325, EC 4.2.1.3). Catalysed by aconitate hydratase: QTN59_02240, acnA (QTN59_03395).
3) cis-Aconitate <=> Isocitrate. Isocitrate <=> cis-Aconitate + H2O (R01900, EC 4.2.1.3). Catalysed by aconitate hydratase: QTN59_02240, acnA.
4) Isocitrate <=> Glyoxylate. Reaction R00479. No gene is listed for this step.
5) Acetyl-CoA + Glyoxylate => (S)-Malate. Reaction R00472 or R00473 then R10612. No gene is listed for this step.
6) (S)-Malate <=> Oxaloacetate. (S)-Malate + NAD+ <=> Oxaloacetate + NADH + H+ (R00342, EC 1.1.1.37). Catalysed by malate dehydrogenase: mdh (QTN59_10500).

Reaction sequence 17 (genes listed for only part of it)
1) D-Glucose 1-phosphate <=> ADP-glucose. ATP + D-Glucose 1-phosphate <=> Diphosphate + ADP-glucose (R00948, EC 2.7.7.27). Catalysed by glucose-1-phosphate adenylyltransferase: QTN59_21285, QTN59_21290.
2) ADP-glucose <=> Amylose. ADP-glucose + Amylose <=> ADP + Amylose (R02421, EC 2.4.1.21). Catalysed by starch synthase: QTN59_14680.
3) Amylose <=> Starch (R02110, EC 2.4.1.18). Catalysed by 1,4-alpha-glucan branching enzyme: glgB (QTN59_05440).
4) Starch <=> Maltodextrin. Starch + n H2O <=> (n+1) Maltodextrin (R11261, EC 3.2.1.68). Catalysed by isoamylase: glgX (QTN59_10150).
5) Maltodextrin <=> 1-alpha-D-[(1->4)-alpha-D-Glucosyl](n-1)-alpha-D-glucopyranoside. Reaction R01824. No gene is listed for this step.
6) 1-alpha-D-[(1->4)-alpha-D-Glucosyl](n-1)-alpha-D-glucopyranoside <=> alpha,alpha-Trehalose. Reaction R11256. No gene is listed for this step.

Reaction sequence 18
1) Chorismate <=> Prephenate (R01715, EC 5.4.99.5). Catalysed by chorismate mutase: QTN59_17100; chorismate mutase / prephenate dehydratase: pheA (QTN59_05125).
2) Prephenate <=> Phenylpyruvate. Prephenate <=> Phenylpyruvate + H2O + CO2 (R01373, EC 4.2.1.51). Catalysed by chorismate mutase / prephenate dehydratase: pheA.
3) Phenylpyruvate <=> L-Phenylalanine. L-Phenylalanine + 2-Oxoglutarate <=> Phenylpyruvate + L-Glutamate (R00694, EC 2.6.1.1, 2.6.1.9). Catalysed by aspartate aminotransferase: QTN59_19175; histidinol-phosphate aminotransferase: hisC; aspartate aminotransferase: QTN59_10365.

Reaction sequence 19
1) Dimethylallyl diphosphate + Isopentenyl diphosphate <=> Geranyl diphosphate. Dimethylallyl diphosphate + Isopentenyl diphosphate <=> Diphosphate + Geranyl diphosphate (R01658, EC 2.5.1.1). Catalysed by geranylgeranyl diphosphate synthase, type II: QTN59_14640.
2) Geranyl diphosphate + Isopentenyl diphosphate <=> trans,trans-Farnesyl diphosphate. Geranyl diphosphate + Isopentenyl diphosphate <=> Diphosphate + trans,trans-Farnesyl diphosphate (R02003, EC 2.5.1.10). Catalysed by geranylgeranyl diphosphate synthase, type II: QTN59_14640.
3) trans,trans-Farnesyl diphosphate + Isopentenyl diphosphate <=> Geranylgeranyl diphosphate. trans,trans-Farnesyl diphosphate + Isopentenyl diphosphate <=> Diphosphate + Geranylgeranyl diphosphate (R02061, EC 2.5.1.29). Catalysed by geranylgeranyl diphosphate synthase, type II: QTN59_14640.

Reaction sequence 20 (genes listed for only part of it)
1) Siroheme <=> 12,18-Didecarboxysiroheme. Reaction R12000. No gene is listed for this step.
2) 12,18-Didecarboxysiroheme <=> Fe-coproporphyrin III (R12001). Catalysed by Fe-coproporphyrin III synthase: QTN59_00330.
3) Fe-coproporphyrin III <=> Heme. Fe-coproporphyrin III + 2 S-Adenosyl-L-methionine <=> Heme + 2 CO2 + 2 5'-Deoxyadenosine + 2 L-Methionine (R12002, EC 1.3.98.6). Catalysed by AdoMet-dependent heme synthase: QTN59_01100, QTN59_08340.

Further reactions
  trans-Anhydromevalonate 5-phosphate <=> Isopentenyl phosphate. trans-Anhydromevalonate 5-phosphate <=> Isopentenyl phosphate + CO2 (R12895, EC 4.1.1.126). Catalysed by flavin prenyltransferase: QTN59_01365.
  Glycolate + Oxygen <=> Glyoxylate + Hydrogen peroxide (R00475, EC 1.1.3.15). Catalysed by glycolate dehydrogenase FAD-linked subunit: QTN59_02855; glycolate dehydrogenase iron-sulfur subunit: QTN59_06590.
  Glycine <=> L-Serine. 5,10-Methylenetetrahydrofolate + Glycine + H2O <=> Tetrahydrofolate + L-Serine (R00945, EC 2.1.2.1). Catalysed by glycine hydroxymethyltransferase: glyA (QTN59_14175).
  4-Hydroxybenzoate + all-trans-Polyprenyl diphosphate <=> 4-Hydroxy-3-polyprenylbenzoate. all-trans-Polyprenyl diphosphate + 4-Hydroxybenzoate <=> 4-Hydroxy-3-polyprenylbenzoate + Diphosphate (R05000, EC 2.5.1.39). Catalysed by 4-hydroxybenzoate polyprenyltransferase: QTN59_03615.
  4-Hydroxy-3-polyprenylbenzoate <=> 2-Polyprenylphenol. 2-Polyprenylphenol + CO2 <=> 4-Hydroxy-3-polyprenylbenzoate (R04985, EC 4.1.1.98). Catalysed by flavin prenyltransferase: QTN59_01365.
  D-Fructose 6-phosphate <=> D-Mannose 6-phosphate. D-Mannose 6-phosphate <=> D-Fructose 6-phosphate (R00772, EC 5.3.1.8). Catalysed by mannose-1-phosphate guanylyltransferase / mannose-6-phosphate isomerase: QTN59_01325.

The pathway described above: Biosynthesis of secondary metabolites - Candidatus Electrothrix communis
KEGG pathway ecom01110
Class: Pathway map
